One subsystem of MegaModel for ASV01255;seqs=8684;samples=88 from 1 members (ModelSEED/MicrobiomeNotebooks), a genome-scale metabolic model of an organism or community that the file does not name: 18 reactions and 20 genes.
The model file names no subsystems; reactions are grouped by the subsystem or pathway that their identifiers have in BiGG, VMH, KEGG or MetaCyc, so a group may be only a fragment of its pathway.

1. 3-deoxy-D-arabino-heptulosonate 7-phosphate synthetase, EC 4.1.2.15
   D-Erythrose 4-phosphate + Phosphoenolpyruvate + Water -> 2-Dehydro-3-deoxy-D-arabino-heptonate 7-phosphate + hydrogenphosphate  (cytosol)
   Genes: unknown genes and NSB1T_RS26535

2. 3-dehydroquinate synthase, EC 4.2.3.4
   2-Dehydro-3-deoxy-D-arabino-heptonate 7-phosphate -> 3-Dehydroquinate + hydrogenphosphate  (cytosol)
   Genes: NSB1T_RS28060

3. 3-dehydroquinate dehydratase, irreversible, EC 4.2.1.10
   3-Dehydroquinate -> 3-Dehydroshikimate + Water  (cytosol)
   Genes: NSB1T_RS17390

4. shikimate dehydrogenase, EC 1.1.1.25
   3-Dehydroshikimate + proton + Nicotinamide adenine dinucleotide phosphate - reduced <-> Shikimate + Nicotinamide adenine dinucleotide phosphate  (cytosol)
   Genes: NSB1T_RS25975

5. shikimate kinase, EC 2.7.1.71
   ATP + Shikimate -> ADP + proton + Shikimate 5-phosphate  (cytosol)
   Genes: NSB1T_RS17445

6. 3-phosphoshikimate 1-carboxyvinyltransferase, EC 2.5.1.19
   Shikimate 5-phosphate + Phosphoenolpyruvate <-> 5-O-(1-Carboxyvinyl)-3-phosphoshikimate + hydrogenphosphate  (cytosol)
   Genes: NSB1T_RS22195

7. chorismate synthase, EC 4.2.3.5
   5-O-(1-Carboxyvinyl)-3-phosphoshikimate -> chorismate + hydrogenphosphate  (cytosol)
   Genes: NSB1T_RS20690

8. anthranilate synthase, EC 4.1.3.27
   chorismate + L-glutamine -> anthranilate + L-glutamate + proton + Pyruvate  (cytosol)
   Genes: NSB1T_RS19100 and NSB1T_RS19095

9. anthranilate phosphoribosyltransferase, EC 2.4.2.18
   anthranilate + 5-Phospho-alpha-D-ribose 1-diphosphate -> N-(5-Phospho-D-ribosyl)anthranilate + Diphosphate  (cytosol)
   Genes: NSB1T_RS19105

10. Phenylalanine Transaminase, EC 2.6.1.1, 2.6.1.42, 2.6.1.5, 2.6.1.57, 2.6.1.58, 2.6.1.9
   2-Oxoglutarate + L-phenylalanine <-> keto-phenylpyruvate + L-glutamate  (cytosol)
   Genes: NSB1T_RS26540 or (NSB1T_RS27110 and unknown gene)

11. Tyrosine Transaminase, EC 2.6.1.1, 2.6.1.5, 2.6.1.57, 2.6.1.9
   2-Oxoglutarate + L-tyrosine <-> 3-(4-hydroxyphenyl)pyruvate + L-glutamate  (cytosol)
   Genes: NSB1T_RS18990 or NSB1T_RS26725 or NSB1T_RS26540 or NSB1T_RS20455 or NSB1T_RS26540 or (NSB1T_RS27110 and unknown gene)

12. chorismate mutase, EC 5.4.99.5
   chorismate -> Prephenate  (cytosol)

13. prephenate dehydrogenase, EC 1.3.1.12
   Nicotinamide adenine dinucleotide + Prephenate -> 3-(4-hydroxyphenyl)pyruvate + Carbon dioxide + Nicotinamide adenine dinucleotide - reduced  (cytosol)
   Genes: NSB1T_RS26530

14. PrephenateNADP+ oxidoreductase(decarboxylating), EC 1.3.1.13
   Nicotinamide adenine dinucleotide phosphate + Prephenate -> 3-(4-hydroxyphenyl)pyruvate + Carbon dioxide + Nicotinamide adenine dinucleotide phosphate - reduced  (cytosol)
   Genes: NSB1T_RS26530

15. prephenate dehydratase, EC 4.2.1.51
   proton + Prephenate -> Carbon dioxide + Water + keto-phenylpyruvate  (cytosol)
   Genes: NSB1T_RS26545

16. indole-3-glycerol-phosphate synthase, EC 4.1.1.48
   1-(2-Carboxyphenylamino)-1-deoxy-D-ribulose 5-phosphate + proton -> C-(3-Indolyl)-glycerol 3-phosphate + Carbon dioxide + Water  (cytosol)
   Genes: NSB1T_RS19110

17. tryptophan synthase (indoleglycerol phosphate), EC 4.2.1.20
   C-(3-Indolyl)-glycerol 3-phosphate + L-serine -> L-tryptophan + Glyceraldehyde 3-phosphate + Water  (cytosol)
   Genes: NSB1T_RS19120 and NSB1T_RS19090

18. tryptophan synthase (indole), EC 4.2.1.122, 4.2.1.20
   Indole + L-serine -> Water + L-tryptophan  (cytosol)
   Genes: NSB1T_RS19120 and NSB1T_RS19090

Subsystem: Tyrosine, Tryptophan, and Phenylalanine Metabolism